iCTH669 (maranasgroup/ctRBA): Transport of unknown mechanism
Organism: an organism or community that the file does not name
3 reactions and 2 genes.
The model file names no subsystems; reactions are grouped by the subsystem or pathway that their identifiers have in BiGG, VMH, KEGG or MetaCyc, so a group may be only a fragment of its pathway.

1. alpha-ketogluterate transport via diffusion
   2 Oxoglutarate c [cytosol] <-> 2 Oxoglutarate e [extracellular space]
   Genes: spontaneous_reaction

2. succinate transport via diffusion
   Succinate_c [cytosol] <-> Succinate_e [extracellular space]
   Genes: spontaneous_reaction

3. inorganic phosphate transporter
   H plus e [extracellular space] + Phosphate_e [extracellular space] -> H plus c [cytosol] + Phosphate_c [cytosol]
   Genes: GenBank_phosphate_transporter_Clo1313_0551

Genes: spontaneous_reaction, GenBank_phosphate_transporter_Clo1313_0551